# Monobactam biosynthesis - Brucella melitensis bv. 3 Ether
KEGG pathway bmee00261
Organism: Brucella melitensis bv. 3 Ether (Prokaryotes > Bacteria > Alphaproteobacteria > Brucella)
The steps and any description are KEGG's general ones. This genome's genes are matched to them by orthology.
Class: Metabolism > Biosynthesis of other secondary metabolites

[Reactions]
* L-Aspartate => 4-Phospho-L-aspartate. ATP + L-Aspartate <=> ADP + 4-Phospho-L-aspartate (R00480, EC 2.7.2.4). Catalysed by aspartate kinase: DK62_1697.
* Sulfate => Adenylyl sulfate. ATP + Sulfate <=> Diphosphate + Adenylyl sulfate (R00529, EC 2.7.7.4). Catalysed by bifunctional enzyme CysN/CysC: cysC (DK62_1221); sulfate adenylyltransferase subunit 2: cysD (DK62_1222).
* Pyruvate + L-Aspartate 4-semialdehyde => (2S,4S)-4-Hydroxy-2,3,4,5-tetrahydrodipicolinate. L-Aspartate 4-semialdehyde + Pyruvate <=> (2S,4S)-4-Hydroxy-2,3,4,5-tetrahydrodipicolinate + H2O (R10147, EC 4.3.3.7). Catalysed by 4-hydroxy-tetrahydrodipicolinate synthase: DK62_3021, dapA (DK62_757).
* (2S,4S)-4-Hydroxy-2,3,4,5-tetrahydrodipicolinate => 2,3,4,5-Tetrahydrodipicolinate. 2,3,4,5-Tetrahydrodipicolinate + NAD+ + H2O <=> (2S,4S)-4-Hydroxy-2,3,4,5-tetrahydrodipicolinate + NADH + H+ (R04198, EC 1.17.1.8). Catalysed by 4-hydroxy-tetrahydrodipicolinate reductase: dapB (DK62_2406).
* (2S,4S)-4-Hydroxy-2,3,4,5-tetrahydrodipicolinate => 2,3,4,5-Tetrahydrodipicolinate. 2,3,4,5-Tetrahydrodipicolinate + NADP+ + H2O <=> (2S,4S)-4-Hydroxy-2,3,4,5-tetrahydrodipicolinate + NADPH + H+ (R04199, EC 1.17.1.8). Catalysed by 4-hydroxy-tetrahydrodipicolinate reductase: dapB.

[Other genes on the map]
* asd (DK62_2568): aspartate-semialdehyde dehydrogenase [K00133; EC 1.2.1.11]
